One subsystem of AGORA2 Ruminococcaceae nov ERR1022442, a genome-scale metabolic model of Ruminococcaceae nov ERR1022442, version 2.01: 6 reactions and 7 genes.

- 4-Methyl-5-(2-hydroxyethyl)-thiazole + ATP -> 4-Methyl-5-(2-phosphoethyl)-thiazole + ADP + H+ in the cytosol. hydroxyethylthiazole kinase (EC 2.7.1.50), encoded by ERR1022442.contigs.RAST.CDS.1335.
- 2-Methyl-4-amino-5-hydroxymethylpyrimidine diphosphate + 4-Methyl-5-(2-phosphoethyl)-thiazole + H+ -> Diphosphate + Thiamin monophosphate in the cytosol. thiamine-phosphate diphosphorylase (EC 2.5.1.3), encoded by ERR1022442.contigs.RAST.CDS.436.
- 4-Amino-5-hydroxymethyl-2-methylpyrimidine + ATP -> 4-Amino-2-methyl-5-phosphomethylpyrimidine + ADP + H+ in the cytosol. hydroxymethylpyrimidine kinase (ATP) (EC 2.7.1.49), encoded by ERR1022442.contigs.RAST.CDS.437.
- 4-Amino-2-methyl-5-phosphomethylpyrimidine + ATP -> 2-Methyl-4-amino-5-hydroxymethylpyrimidine diphosphate + ADP in the cytosol. phosphomethylpyrimidine kinase (EC 2.7.4.7), encoded by ERR1022442.contigs.RAST.CDS.437.
- ATP + L-cysteine + 1-deoxy-D-xylulose 5-phosphate + L-tyrosine -> 4-Hydroxy-benzyl alcohol + 4-Methyl-5-(2-phosphoethyl)-thiazole + L-alanine + AMP + CO2 + H2O + H+ + Diphosphate in the cytosol. thiazole phosphate synthesis, encoded by (ERR1022442.contigs.RAST.CDS.1150 or ERR1022442.contigs.RAST.CDS.599 or ERR1022442.contigs.RAST.CDS.1199) and unknown genes.
- ATP + Thiamin -> AMP + H+ + Thiamine diphosphate in the cytosol. Thiamin Pyrophosphokinase (Ec 2.7.6.2), encoded by ERR1022442.contigs.RAST.CDS.1734.

Genes: ERR1022442.contigs.RAST.CDS.1335, ERR1022442.contigs.RAST.CDS.437, ERR1022442.contigs.RAST.CDS.1150, ERR1022442.contigs.RAST.CDS.599, ERR1022442.contigs.RAST.CDS.1199, ERR1022442.contigs.RAST.CDS.1734, ERR1022442.contigs.RAST.CDS.436

Subsystem: Thiamine metabolism